One subsystem of AGORA 1.03 Morganella morganii subsp. morganii KT, a genome-scale metabolic model of Morganella morganii subsp. morganii KT: 3 reactions and 5 genes.

1. Cytochrome Cbb3 oxidase (Ubiquinol)
   4 H+ [cytosol] + 0.5 O2 [cytosol] + Ubiquinol-8 [cytosol] => H2O [cytosol] + 4 H+ [extracellular space] + Ubiquinone-8 [cytosol]
   Genes: 1124991.3.peg.1484 and 1124991.3.peg.1485 and 1124991.3.peg.1486 and 1124991.3.peg.1487

2. Cytochrome oxidase, proton pump (Menaquinol)
   4 H+ [cytosol] + Menaquinol 8 [cytosol] + 0.5 O2 [cytosol] => H2O [cytosol] + 4 H+ [extracellular space] + Menaquinone 8 [cytosol]
   Genes: 1124991.3.peg.1484 and 1124991.3.peg.1485 and 1124991.3.peg.1486 and 1124991.3.peg.1487

3. Inorganic Diphosphatase, EC 3.6.1.1
   H2O + Diphosphate => H+ + 2 phosphate  (cytosol)
   Genes: g.24411.CDS.465

Genes: 1124991.3.peg.1484, 1124991.3.peg.1485, 1124991.3.peg.1486, 1124991.3.peg.1487, g.24411.CDS.465

Subsystem: Oxidative phosphorylation